Organism: Bacteroides stercoris ATCC 43183
Category: Metabolite Pathway / Metabolic
Propagated by homology from SMP0000834

Summary:
This pathway shows the biosynthesis of methionine, which is an energy-costly process. Lysine biosynthesis produces L-Aspartate-semialdehyde, which later on is catalyzed to L-homoserine by bifunctional aspartokinase (also named homoserine dehydrogenase) 1 and 2. Homoserine is then activated by O-succinylation to form O-succinyl-L-homoserine via homoserine O-succinyltransferase (metA). Combining with L-cysteine, O-succinyl-L-homoserine form L-cystathionine and succinic acid by cystathionine gamma-synthase (metB). Cleavage of L-cystathionine by cystathionine beta-lyase (metC) or Protein MalY(as ) generates two small molecules: homocysteine and 2-aminoprop-2-enoate. Methionine synthase(MetH) or 5-methyltetrahydropteroyltriglutamate--homocysteine methyltransferase(MetE) will catalyzehomocysteine to form the final product: methionine. In E.coli, MetH can only function with existence of cobalamin (Vitamin B12), which can be available in the guy; without cobalamin, MetE will not be repressed so that it will catalyze the methionine. Methionine can be transported out of cell (into periplasmic space) by leucine efflux transporter.

Pathway: Methionine Biosynthesis (SMP0392853)